bin45.mdl (vicru93/Community-scale-metabolic-modelling-in-AD): D-Glutamine and D-glutamate metabolism
Organism: an organism or community that the file does not name
3 reactions and 8 genes.
The model file names no subsystems; reactions are grouped by the subsystem or pathway that their identifiers have in BiGG, VMH, KEGG or MetaCyc, so a group may be only a fragment of its pathway.

1. UDP-N-acetylmuramate:L-alanine ligase (ADP-forming) (rxn02286_c0), EC 6.3.2.8
   ATP + L-Alanine + UDP-MurNAc → ADP + Phosphate + H+ + UDP-N-acetylmuramoyl-L-alanine  (cytosol)
   Genes: bin45_IDBA_re-assembly_contigs.fa_assembly.RAST.CDS.727_mRNA and bin45_IDBA_re-assembly_contigs.fa_assembly.RAST.CDS.727

2. UDP-N-acetylmuramoyl-L-alanine:D-glutamate ligase(ADP-forming) (rxn02008_c0), EC 6.3.2.9
   ATP + D-Glutamate + UDP-N-acetylmuramoyl-L-alanine → ADP + Phosphate + H+ + UDP-N-acetylmuramoyl-L-alanyl-D-glutamate  (cytosol)
   Genes: (bin45_IDBA_re-assembly_contigs.fa_assembly.RAST.CDS.1233 and bin45_IDBA_re-assembly_contigs.fa_assembly.RAST.CDS.1233_mRNA) or (bin45_IDBA_re-assembly_contigs.fa_assembly.RAST.CDS.735_mRNA and bin45_IDBA_re-assembly_contigs.fa_assembly.RAST.CDS.1232 and bin45_IDBA_re-assembly_contigs.fa_assembly.RAST.CDS.1232_mRNA and bin45_IDBA_re-assembly_contigs.fa_assembly.RAST.CDS.735)

3. glutamate racemase (rxn00193_c0), EC 5.1.1.3
   L-Glutamate → D-Glutamate  (cytosol)

Genes: bin45_IDBA_re-assembly_contigs.fa_assembly.RAST.CDS.727_mRNA, bin45_IDBA_re-assembly_contigs.fa_assembly.RAST.CDS.727, bin45_IDBA_re-assembly_contigs.fa_assembly.RAST.CDS.1233, bin45_IDBA_re-assembly_contigs.fa_assembly.RAST.CDS.1233_mRNA, bin45_IDBA_re-assembly_contigs.fa_assembly.RAST.CDS.735_mRNA, bin45_IDBA_re-assembly_contigs.fa_assembly.RAST.CDS.1232, bin45_IDBA_re-assembly_contigs.fa_assembly.RAST.CDS.1232_mRNA, bin45_IDBA_re-assembly_contigs.fa_assembly.RAST.CDS.735